One subsystem of AGORA2 Cutibacterium acnes HL043PA1, a genome-scale metabolic model of Cutibacterium acnes HL043PA1, version 2.01: 10 reactions and 12 genes.

1. Carbamoyl-Phosphate Synthase (Glutamine-Hydrolysing), EC 6.3.5.5
   2 ATP + L-glutamine + H2O + Bicarbonate -> 2 ADP + Carbamoyl phosphate + L-glutamate + 2 H+ + phosphate  (cytosol)
   Genes: 765072.3.844_4.peg or 765072.3.845_1.peg
   Rhea 18636; KEGG R00575; MetaNetX MNXR96485

2. aspartate carbamoyltransferase, EC 2.1.3.2
   L-aspartate + Carbamoyl phosphate -> N-Carbamoyl-L-aspartate + H+ + phosphate  (cytosol)
   Genes: 765072.3.842_5.peg
   Rhea 20016; KEGG R01397; MetaNetX MNXR96080

3. Dihydroorotase, EC 3.5.2.3
   (S)-dihydroorotate + H2O <-> N-Carbamoyl-L-aspartate + H+  (cytosol)
   Genes: 765072.3.843_6.peg
   Rhea 24299; KEGG R01993; MetaNetX MNXR97428

4. CTP Synthase (Glutamine), EC 6.3.4.2
   ATP + L-glutamine + H2O + UTP -> ADP + CTP + L-glutamate + 2 H+ + phosphate  (cytosol)
   Genes: 765072.3.2472_19.peg
   Rhea 26429; KEGG R00573; MetaNetX MNXR96945

5. Orotidine-5-phosphate pyrophosphate phosphoribosyltransferase, EC 2.4.2.10
   Orotate + 5-Phospho-alpha-D-ribose 1-diphosphate -> Orotidine 5-phosphate + Diphosphate  (cytosol)
   Genes: 765072.3.849_13.peg
   MetaNetX MNXR69599

6. Orotidine-5-Phosphate Decarboxylase, EC 4.1.1.23
   H+ + Orotidine 5-phosphate -> CO2 + UMP  (cytosol)
   Genes: 765072.3.848_14.peg
   Rhea 11599; KEGG R00965; MetaNetX MNXR102190

7. Uridine Kinase (ATP:Uridine), EC 2.7.1.213, 2.7.1.48
   ATP + Uridine -> ADP + H+ + UMP  (cytosol)
   Genes: WP_002515978.1
   KEGG R00964; MetaNetX MNXR105162

8. uridine kinase (GTP:Uridine), EC 2.7.1.48
   GTP + Uridine -> GDP + H+ + UMP  (cytosol)
   Genes: WP_002515978.1
   KEGG R00968; MetaNetX MNXR105163

9. uridine kinase (ITP:Uridine), EC 2.7.1.48
   ITP(3-) + Uridine -> H+ + IDP(3-) + UMP  (cytosol)
   Genes: WP_002515978.1
   KEGG R00970; MetaNetX MNXR105164

10. yUMP synthetase, EC 4.2.1.70
   alpha-D-Ribose 5-phosphate + uracil <-> H2O + Pseudouridine 5-phosphate  (cytosol)
   Genes: (HMPREF9570_RS02825 and HMPREF9570_RS01995) or unknown genes and HMPREF9570_RS08675 and unknown gene and HMPREF9570_RS00080)
   MetaNetX MNXR70083

Genes: 765072.3.842_5.peg, 765072.3.844_4.peg, 765072.3.845_1.peg, 765072.3.2472_19.peg, 765072.3.843_6.peg, 765072.3.848_14.peg, 765072.3.849_13.peg, WP_002515978.1, HMPREF9570_RS02825, HMPREF9570_RS01995, HMPREF9570_RS08675, HMPREF9570_RS00080

Subsystem: Pyrimidine synthesis